1950478.0 (lanl/friendlyNets): Citrate cycle (TCA cycle)
Organism: Bacteroidales bacterium UBA3290
8 reactions and 9 genes.
The model file names no subsystems; reactions are grouped by the subsystem or pathway that their identifiers have in BiGG, VMH, KEGG or MetaCyc, so a group may be only a fragment of its pathway.

1. (S)-malate:NAD+ oxidoreductase, EC 1.1.1.299, 1.1.1.37
   L-Malate + NAD ⇌ NADH + Oxaloacetate + H+  (cytosol)
   Genes: MDA3822586.1

2. acetyl-CoA:oxaloacetate C-acetyltransferase (thioester-hydrolysing), EC 2.3.3.1, 2.3.3.16, 2.3.3.3
   H2O + Acetyl-CoA + Oxaloacetate → CoA + H+ + Citrate  (cytosol)
   Genes: MDA3821017.1 or MDA3821109.1

3. citrate hydro-lyase (cis-aconitate-forming), EC 4.2.1.3, 4.2.1.4
   Citrate ⇌ H2O + cis-Aconitate  (cytosol)
   Genes: MDA3821240.1 or MDA3823252.1

4. isocitrate hydro-lyase (cis-aconitate-forming), EC 4.2.1.3
   Isocitrate ⇌ cis-Aconitate + H2O  (cytosol)
   Genes: MDA3821240.1 or MDA3823252.1

5. Succinate:CoA ligase (ADP-forming), EC 6.2.1.5
   ATP + CoA + Succinate → Succinyl-CoA + ADP + Phosphate  (cytosol)
   Genes: MDA3823080.1

6. 2-oxoglutarate:ferredoxin oxidoreductase (decarboxylating), EC 1.2.7.3
   CoA + 2-Oxoglutarate + 2 Oxidizedferredoxin → CO2 + H+ + Succinyl-CoA + 2 Reducedferredoxin  (cytosol)
   Genes: MDA3823817.1 or MDA3823816.1 or MDA3823816.1

7. 3-Carboxy-1-hydroxypropyl-ThPP:lipoamde, EC 1.2.4.2
   3-Carboxy-1-hydroxypropyl-ThPP + Lipoamide ⇌ S-Succinyldihydrolipoamide + TPP  (cytosol)
   Genes: MDA3821465.1

8. 2-Oxoglutarate:Thiamin diphosphate 2-oxidoreductase(decarboxylating, EC 1.2.4.2
   2-Oxoglutarate + TPP + H+ → CO2 + 3-Carboxy-1-hydroxypropyl-ThPP  (cytosol)
   Genes: MDA3821465.1

Genes: MDA3821465.1, MDA3822586.1, MDA3823080.1, MDA3821240.1, MDA3823252.1, MDA3821017.1, MDA3821109.1, MDA3823817.1, MDA3823816.1